Lactobacillus crispatus strain UMNLC16 (Tjmoutinho/Lactobacillus): Chloroalkane and chloroalkene degradation
Organism: Lactobacillus crispatus
3 reactions and 2 genes.
The model file names no subsystems; reactions are grouped by the subsystem or pathway that their identifiers have in BiGG, VMH, KEGG or MetaCyc, so a group may be only a fragment of its pathway.

1. trans-3-Chloro-2-propene-1-ol:NAD+ oxidoreductase, EC 1.1.1.1
   NAD + trans-3-Chloro-2-propene-1-ol <=> NADH + H+ + 3-Chloroallyl aldehyde  (cytosol)
   Genes: 47770__SBML_DOTQSBML_DOT__peg_._1265

2. cis-3-Chloro-2-propene-1-ol:NAD+ oxidoreductase, EC 1.1.1.1
   NAD + cis-3-Chloro-2-propene-1-ol <=> NADH + H+ + cis-3-Chloroallyl aldehyde  (cytosol)
   Genes: 47770__SBML_DOTQSBML_DOT__peg_._1265

3. dichloromethane chloride-lyase (adding H2O; chloride-hydrolysing; formaldehyde-forming), EC 4.5.1.3
   H2O + Dichloromethane <=> Formaldehyde + 2 H+ + 2 Cl-  (cytosol)
   Genes: 47770__SBML_DOTQSBML_DOT__peg_._757